Pathway: D-Amino acid metabolism - Paenibacillus sp. CAA11
KEGG pathway pacl00470
Organism: Paenibacillus sp. CAA11 (Prokaryotes > Bacteria > Bacilli > Paenibacillus)
Projected from a reference pathway through KEGG orthologs, so not all of it need apply to this organism.
Only part of this genome's gene assignments is listed here.
Class: Metabolism > Metabolism of other amino acids

## Reactions
  D-Glutamine => D-Glutamate. D-Glutamine + H2O <=> D-Glutamate + Ammonia (R01579, EC 3.5.1.2). Catalysed by phosphoribosylformylglycinamidine synthase subunit PurQ / glutaminase: DCC85_03560.
  L-Glutamate <=> D-Glutamate (R00260, EC 5.1.1.3). Catalysed by glutamate racemase: murI (DCC85_01965).
  meso-2,6-Diaminoheptanedioate => L-Lysine. meso-2,6-Diaminoheptanedioate <=> L-Lysine + CO2 (R00451, EC 4.1.1.20). Catalysed by diaminopimelate decarboxylase: lysA (DCC85_13045).
